bin_64_operams (gzampieri/coco_paper), a genome-scale metabolic model of an organism or community that the file does not name: subsystems with one or two reactions
The model file names no subsystems; reactions are grouped by the subsystem or pathway that their identifiers have in BiGG, VMH, KEGG or MetaCyc, so a group may be only a fragment of its pathway.

Aminosugars metabolism
1. Phosphoacetylglucosamine mutase (ACGAMPM), EC 5.4.2.3
   N-Acetyl-D-glucosamine 6-phosphate <=> N-Acetyl-D-glucosamine 1-phosphate  (cytosol)
   Genes: bin_64_operams__11_29

Alternate Carbon, Butanediol Metabolism
1. Acetoin dehydrogenase (ACTD2)
   Coenzyme A + Nicotinamide adenine dinucleotide + R Acetoin => Acetaldehyde + Acetyl-CoA + H+ + Nicotinamide adenine dinucleotide - reduced  (cytosol)
   Genes: bin_64_operams__5_1 and bin_64_operams__5_5 and bin_64_operams__5_6 and bin_64_operams__77_4

Nucleotides
1. Adenylate kinase (d form) (ADKd)
   DAMP + DATP <=> 2 DADP  (cytosol)
   Genes: bin_64_operams__18_7

Purine metabolism (De novo)
1. Phosphoribosylaminoimidazole carboxylase  ATP dependent (AIRC1)
   5-amino-1-(5-phospho-D-ribosyl)imidazole + ATP + CO2 + H2O => 5-amino-1-(5-phospho-D-ribosyl)imidazole-4-carboxylate + ADP + 2 H+ + Phosphate  (cytosol)
   Genes: bin_64_operams__62_2

IMP Biosynthesis
1. Phosphoribosylaminoimidazole carboxylase (AIRCr), EC 4.1.1.21
   5-amino-1-(5-phospho-D-ribosyl)imidazole + CO2 <=> 5-amino-1-(5-phospho-D-ribosyl)imidazole-4-carboxylate + H+  (cytosol)
   Genes: bin_64_operams__62_2

1 2 Propanediol Catabolism
1. Alcohol dehydrogenase Propanal (ALCD3ir), EC 1.1.1.202
   H+ + Nicotinamide adenine dinucleotide - reduced + Propanal <=> Nicotinamide adenine dinucleotide + 1-Propanol  (cytosol)

Redox Metabolism
1. Aldehyde dehydrogenase  formaldehyde  NAD (ALDD1), EC 1.2.1.46
   Formaldehyde + H2O + Nicotinamide adenine dinucleotide => Formate + 2 H+ + Nicotinamide adenine dinucleotide - reduced  (cytosol)
   Genes: bin_64_operams__44_14

Tryptophan metabolism
1. Aldehyde dehydrogenase (indole-3-acetaldehyde, NAD) (ALDD20x), EC 1.2.1.3
   H2O + Nicotinamide adenine dinucleotide + Indole 3 acetaldehyde => 2 H+ + Nicotinamide adenine dinucleotide - reduced + Indole 3 acetate  (cytosol)
2. Tryptophan transaminase (TRPTA), EC 2.6.1.27
   2-Oxoglutarate + L-Tryptophan <=> L-Glutamate + Indolepyruvate  (cytosol)
   Genes: bin_64_operams__3_69 or bin_64_operams__46_4 or bin_64_operams__68_7 or bin_64_operams__9_15

Purine metabolism
1. Allantoin transport in via proton symport (ALLTNt2r)
   Allantoin [extracellular space] + H+ [extracellular space] <=> Allantoin [cytosol] + H+ [cytosol]
2. Deoxyadenosine kinase (DADNK), EC 2.7.1.76
   ATP + Deoxyadenosine => ADP + DAMP + H+  (cytosol)

Starch metabolism
1. Starch hydrolysis by alpha-1,4-amylase and alpha-1,6 pullulanase (AMYe)
   499 H2O + Starch n=1200 repeat units (300 repeat units amylose, 900 repeat units amylopectin, corresponds to potatoe starch) => 100 D-Glucose + 100 Maltose + 300 Maltotriose  (extracellular space)
   Genes: bin_64_operams__46_8
2. Pullulane hydrolysis by alpha-1,6 pullulanase and ? (PULLe)
   399 H2O + Pullulan (n=1200 repeat units, alpha-1,4 and alph-1,6 bounds) => 400 Maltotriose  (extracellular space)
   Genes: bin_64_operams__46_8

Phenylalanine, tyrosine and tryptophan biosynthesis
1. Anthranilate synthase 2 (ANS2), EC 4.1.3.27
   Chorismate + Ammonium => Anthranilate + H+ + H2O + Pyruvate  (cytosol)
   Genes: bin_64_operams__10_13

Other function
1. Choline dehydrogenase  FAD dependent (CHOLD2), EC 1.1.99.1
   Choline + Flavin adenine dinucleotide oxidized => Betaine aldehyde + Flavin adenine dinucleotide reduced  (cytosol)
   Genes: bin_64_operams__127_2

Alternate Carbon and Nitrogen source, Amines and Polyamines Metabolism
1. CHOLINE-SULFATASE-RXN (CHOLSH), EC 3.1.6.6
   H2O + Choline sulfate => Choline + H+ + Sulfate  (cytosol)

Secondary transporters
1. Chorismate transport inout via proton symport (CHORt2)
   H+ [extracellular space] + Chorismate [extracellular space] <=> Chorismate [cytosol] + H+ [cytosol]
2. D sorbitol transport in via proton symport (SBTt2)
   H+ [extracellular space] + D-Sorbitol [extracellular space] => H+ [cytosol] + D-Sorbitol [cytosol]

Lysine biosynthesis
1. Dihydrodipicolinate reductase (NADH) reversible (DHDPRx_r), EC 1.3.1.26
   2,3-Dihydrodipicolinate + H+ + Nicotinamide adenine dinucleotide - reduced <=> Nicotinamide adenine dinucleotide + 2,3,4,5-Tetrahydrodipicolinate  (cytosol)

Folate biosynthesis
1. Dihydroneopterin aldolase (DHNPA_1)
   Dihydroneopterin => Glycolaldehyde + 2 Amino 4 hydroxy 6 hydroxymethyl 7 8 dihydropteridine  (cytosol)
   Genes: bin_64_operams__10_6

Riboflavin metabolism
1. GTP cyclohydrolase II (GTPCII)
   GTP + 3 H2O => Formate + 2 H+ + Diphosphate + 2 5 Diamino 6 hydroxy 4 5 phosphoribosylamino pyrimidine  (cytosol)
   Genes: bin_64_operams__72_4
2. Diaminohydroxyphosphoribosylaminopyrimidine deaminase (DHPPDA)
   H+ + H2O + 2 5 Diamino 6 hydroxy 4 5 phosphoribosylamino pyrimidine => 5-Amino-6-(5'-phosphoribosylamino)uracil + Ammonium  (cytosol)

Methane metabolism
1. Formate dehydrogenase (FDH), EC 1.2.1.2
   Formate + Nicotinamide adenine dinucleotide => CO2 + Nicotinamide adenine dinucleotide - reduced  (cytosol)
   Genes: bin_64_operams__3_7 or bin_64_operams__9_25

Galactose metabolism
1. Galactose 1 phosphate uridylyltransferase (GALT), EC 2.7.7.64
   Alpha-D-Galactose 1-phosphate + H+ + UTP <=> Diphosphate + UDPgalactose  (cytosol)
   Genes: bin_64_operams__7_17

One carbon pool by folate
1. Glycine cleavage complex (GCCb), EC 2.1.2.10
   5,6,7,8-Tetrahydrofolate + S Aminomethyldihydrolipoylprotein => 5,10-Methylenetetrahydrofolate + Ammonium + Dihydrolipolprotein  (cytosol)
   Genes: bin_64_operams__95_1 or bin_64_operams__95_2

Glucan Metabolism
1. Glucan hydrolysis by beta-1,4- and beta-1,3 glucosidase (GLS)
   3 H2O + Beta-1,3/1,4-glucan (Barley, n=4, Glc beta1->3,4 Glc) => 4 D-Glucose  (cytosol)
   Genes: bin_64_operams__61_6
2. Glucan hydrolysis by beta-1,4- and beta-1,3 glucosidase (GLS2)
   5 H2O + Beta-1,3/1,4-glucan (Barley, n=6, Glc beta1->3,4 Glc) => 6 D-Glucose  (cytosol)
   Genes: bin_64_operams__61_6

DGLU transport
1. D glutamate transport in via proton symport (GLU_Dt2)
   H+ [extracellular space] + D-Glutamate [extracellular space] => D-Glutamate [cytosol] + H+ [cytosol]

Glyoxylate Metabolism
1. Glycerate kinase (GLYCK), EC 2.7.1.31
   ATP + (R)-Glycerate => 3-Phospho-D-glycerate + ADP + H+  (cytosol)
   Genes: bin_64_operams__46_5

Calvin cycle/Pentose phosphate pathway
1. Glyoxalase I; Ni-dependent (GLYOX_1), EC 4.4.1.5
   (R)-S-Lactoylglutathione <=> Reduced glutathione + Methylglyoxal  (cytosol)

Hydrogen production
1. Bidirectional [NiFe] Hydrogenase (H2ASE_syn), EC 1.12.1.5
   H2 + Nicotinamide adenine dinucleotide phosphate => H+ + Nicotinamide adenine dinucleotide phosphate - reduced  (cytosol)
   Genes: bin_64_operams__9_23 and bin_64_operams__9_24

Citrate cycle (TCA cycle)
1. Isocitrate dehydrogenase (NAD) (ICDHx), EC 1.1.1.41
   Isocitrate + Nicotinamide adenine dinucleotide <=> 2-Oxoglutarate + CO2 + Nicotinamide adenine dinucleotide - reduced  (cytosol)
   Genes: bin_64_operams__7_5

Lipids
1. B-ketoacyl synthetase (n-C14:0) (KAS2), EC 2.3.1.41
   Acetyl-CoA + 17 H+ + 6 Malonyl-CoA + 12 Nicotinamide adenine dinucleotide phosphate - reduced => 6 CO2 + 7 Coenzyme A + 5 H2O + 12 Nicotinamide adenine dinucleotide phosphate + Tetradecanoate (n-C14:0)  (cytosol)
   Genes: (bin_64_operams__14_14 and bin_64_operams__14_16 and bin_64_operams__14_17 and bin_64_operams__14_19) or (bin_64_operams__14_16 and bin_64_operams__14_17 and bin_64_operams__14_19 and bin_64_operams__2_90)

Fatty acid elongation
1. B-ketoacyl synthetase (palmitate, n-C16:0) (KAS8), EC 2.3.1.85
   Acetyl-CoA + 20 H+ + 7 Malonyl-CoA + 14 Nicotinamide adenine dinucleotide phosphate - reduced => 7 CO2 + 8 Coenzyme A + 6 H2O + Hexadecanoate (n-C16:0) + 14 Nicotinamide adenine dinucleotide phosphate  (cytosol)
   Genes: (bin_64_operams__14_16 and bin_64_operams__14_17 and bin_64_operams__14_19) or (bin_64_operams__14_16 and bin_64_operams__14_17 and bin_64_operams__14_19 and bin_64_operams__2_90)

Channel-type facilitator
1. Potassium transport out via proton antiport (Kt3r)
   Potassium [cytosol] + H+ [extracellular space] => H+ [cytosol] + Potassium [extracellular space]
   Genes: bin_64_operams__4_52 or bin_64_operams__4_53 or bin_64_operams__4_56 or bin_64_operams__4_58

Anaplerotic Pathway
1. Lactate dehydrogenase (LACD)
   Menaquinol 8 + 2 Pyruvate + Dihydrolipoyl carrier protein LarG <=> 2 D-Lactate + Menaquinone 8 + Lipoyl carrier protein LarG  (cytosol)
   Genes: bin_64_operams__95_2

Laminarine Metabolism
1. Laminaribiase (LMN2)
   H2O + Laminaribiose => 2 D-Glucose  (cytosol)
   Genes: bin_64_operams__61_6

Fructose and mannose metabolism
1. Mannose 1 phosphate guanylyltransferase (MAN1PT), EC 2.7.7.13
   GTP + H+ + D-Mannose 1-phosphate => GDP-D-mannose + Diphosphate  (cytosol)
   Genes: bin_64_operams__4_32
2. D sorbitol dehydrogenase  D fructose producing (SBTD_D2), EC 1.1.1.15
   Nicotinamide adenine dinucleotide + D-Sorbitol => D-Fructose + H+ + Nicotinamide adenine dinucleotide - reduced  (cytosol)
   Genes: bin_64_operams__7_9

NAD Metabolism
1. Nicotinate-mononucleotide adenylyltransferase (NADS2), EC 6.3.5.1
   ATP + Deamino-NAD+ + L-Glutamine + H2O => AMP + L-Glutamate + H+ + Nicotinamide adenine dinucleotide + Diphosphate  (cytosol)
   Genes: bin_64_operams__58_10
2. Purine nucleoside phosphorylase (PNP), EC 2.4.2.1
   Phosphate + N Ribosylnicotinamide C11H15N2O5 <=> H+ + Nicotinamide + Alpha-D-Ribose 1-phosphate  (cytosol)
   Genes: bin_64_operams__119_3 or bin_64_operams__125_1

Nicotinate and nicotinamide metabolism
1. NAPRTase (NAPRT), EC 2.4.2.11
   H+ + Nicotinate + 5-Phospho-alpha-D-ribose 1-diphosphate => Nicotinate D-ribonucleotide + Diphosphate  (cytosol)
   Genes: bin_64_operams__48_7

Biomass and maintenance functions
1. Nucleoside-triphosphatase (ATP) (NTP1), EC 3.6.4.9
   ATP + H2O => ADP + H+ + Phosphate  (cytosol)
   Genes: bin_64_operams__27_20 or bin_64_operams__2_59 or bin_64_operams__75_5
2. ATP maintenance requirement (ATPM), EC 3.6.1.15, 3.6.1.3, 3.6.1.5
   ATP + H2O => ADP + H+ + Phosphate  (cytosol)
   Genes: none (spontaneous)

ORN transport
1. Ornithine transport via ABC system (ORNabc), EC 3.6.3.21
   ATP [cytosol] + H2O [cytosol] + Ornithine [extracellular space] => ADP [cytosol] + H+ [cytosol] + Ornithine [cytosol] + Phosphate [cytosol]
   Genes: bin_64_operams__5_18

Photorespiration/Glyoxylate Degredation
1. Oxalate decarboxylase (OXADC), EC 4.1.1.2
   H+ + Oxalate => CO2 + Formate  (cytosol)
   Genes: bin_64_operams__155_1

TCA cycle
1. Pyruvate carboxylase (PC), EC 6.4.1.1
   ATP + Bicarbonate + Pyruvate => ADP + H+ + Oxaloacetate + Phosphate  (cytosol)
   Genes: bin_64_operams__11_19 or bin_64_operams__12_17
2. Pyruvate dehydrogenase (dihydrolipoamide dehydrogenase) reversible (PDHcr), EC 1.8.1.4
   Nicotinamide adenine dinucleotide + Dihydrolipoamide => H+ + Nicotinamide adenine dinucleotide - reduced + Lipoamide  (cytosol)
   Genes: bin_64_operams__102_2

Gluconeogenesis
1. Pyruvate dehydrogenase (lipoamide) (PDHa), EC 1.2.4.1
   H+ + Pyruvate + Lipoamide => CO2 + S-Acetyldihydrolipoamide  (cytosol)
   Genes: bin_64_operams__5_5
2. Pyruvate dehydrogenase (dihydrolipoamide) reversible (PDHbr), EC 2.3.1.12
   Coenzyme A + S-Acetyldihydrolipoamide <=> Acetyl-CoA + Dihydrolipoamide  (cytosol)

Propanoate metabolism
1. Propionyl-CoA carboxylase (PPCOAC), EC 6.4.1.3
   ATP + Bicarbonate + Propanoyl-CoA => ADP + H+ + (S)-Methylmalonyl-CoA + Phosphate  (cytosol)
   Genes: bin_64_operams__12_19

Vitamin B6 metabolism
1. Pyridoxine oxidase (PYDXNO), EC 1.4.3.5
   O2 + Pyridoxine => Hydrogen peroxide + Pyridoxal  (cytosol)
   Genes: bin_64_operams__13_31

Raffinose Metabolism
1. Raffinose hydrolyzing enzyme (RAFH), EC 3.2.1.26
   H2O + Raffinose => D-Fructose + Melibiose  (cytosol)
   Genes: bin_64_operams__1_136

Pentose and glucuronate interconversions
1. RBK Dr (RBK_Dr), EC 2.7.1.16, 2.7.1.47
   ATP + D-Ribulose => ADP + H+ + D-Ribulose 5-phosphate  (cytosol)

Alanine, aspartate and glutamate metabolism
1. Serine-pyruvate aminotransferase (SPTc), EC 2.6.1.51
   Pyruvate + L-Serine <=> L-Alanine + Hydroxypyruvate  (cytosol)
   Genes: bin_64_operams__1_8

Glyoxylate and dicarboxylate metabolism
1. Serine-glyoxilate aminotransferase (SPT_syn), EC 2.6.1.45
   Glyoxylate + L-Serine <=> Glycine + Hydroxypyruvate  (cytosol)
   Genes: bin_64_operams__1_8

Oxidoreduction of electron transfer metabolites
1. Succinyl-coA reductase (NADPH) (SSCOARy), EC 1.2.1.76
   H+ + Nicotinamide adenine dinucleotide phosphate - reduced + Succinyl-CoA <=> Coenzyme A + Nicotinamide adenine dinucleotide phosphate + Succinic semialdehyde  (cytosol)

SUCC transport
1. Succinate transport via ABC system (SUCCabc)
   ATP [cytosol] + H2O [cytosol] + Succinate [extracellular space] => ADP [cytosol] + H+ [cytosol] + Phosphate [cytosol] + Succinate [cytosol]
   Genes: bin_64_operams__5_4

FUM transport
1. Succinate:fumarate antiporter (SUCFUMt)
   Succinate [cytosol] + Fumarate [extracellular space] <=> Fumarate [cytosol] + Succinate [extracellular space]

Sulfur metabolism
1. Thiosulfate Reductase (TSULR3e), EC 2.8.1.3
   2 Reduced glutathione + Thiosulfate <=> Oxidized glutathione + Hydrogen sulfide + Sulfite  (cytosol)
2. Sulfite reductase (NADPH2) (SULRi), EC 1.8.1.2
   5 H+ + 3 Nicotinamide adenine dinucleotide phosphate - reduced + Sulfite => 3 H2O + Hydrogen sulfide + 3 Nicotinamide adenine dinucleotide phosphate  (cytosol)

Sulfur Cysteine and methionine metabolism
1. Ferredoxin-sulfite reductase (SULR_syn), EC 1.8.7.1
   8 H+ + Sulfite + 6 Reduced ferredoxin => 3 H2O + Hydrogen sulfide + 6 Oxidized ferredoxin  (cytosol)

Cofactor and Prosthetic Group Metabolism
1. Hydrogen peroxide reductase (thioredoxin) (THIORDXi), EC 1.11.1.16
   Hydrogen peroxide + Reduced thioredoxin => 2 H2O + Oxidized thioredoxin  (cytosol)
   Genes: bin_64_operams__23_25

Thiamine metabolism
1. Thiaminase (TMN), EC 3.5.99.2
   H2O + Thiamin => 4-Amino-5-hydroxymethyl-2-methylpyrimidine + 4-Methyl-5-(2-hydroxyethyl)-thiazole + H+  (cytosol)
   Genes: bin_64_operams__12_27

Aminosugar metabolism
1. UDP-N-acetyl-D-glucosamine 2-epimerase (Hydrolysis) (UAG2EMA), EC 5.1.3.7
   H2O + UDP-N-acetyl-D-glucosamine => N-Acetyl-D-mannosamine + H+ + UDP  (cytosol)
   Genes: bin_64_operams__19_31

UREA CYCLE
1. Urease (UREA), EC 3.5.1.5
   2 H+ + H2O + Urea => CO2 + 2 Ammonium  (cytosol)

Aromatic Compounds Degradation, Toluene Pathway
1. Toluene monooxygenase  pWW0 (XMO), EC 1.14.13, 1.14.13.
   H+ + Nicotinamide adenine dinucleotide - reduced + O2 + Toluene => H2O + Nicotinamide adenine dinucleotide + Benzyl alcohol  (cytosol)